Path2Models BMID000000142065: Caprolactam degradation
Organism: Lactobacillus fermentum (strain CECT 5716)
2 reactions and 2 genes.
The model assigns no subsystems; reactions are grouped by the KEGG pathway of their KEGG reaction, so a group may be only a fragment of its pathway. Arrows are two-way because the pipeline did not curate directions.

1. (S)-3-hydroxyacyl-CoA:NAD+ oxidoreductase, EC 1.1.1.157, 1.1.1.35
   H(+) + NADH(2-) + 3-oxoadipyl-CoA(5-) <-> 3-hydroxyadipyl-CoA + NAD(+)  (intracellular)
   Genes: LC40_0650

2. cyclohexanol:NAD+ oxidoreductase, EC 1.1.1.1, 1.1.1.163, 1.1.1.243, 1.1.1.245, 1.1.1.90
   H(+) + NADH(2-) + cyclohexanone <-> cyclohexanol + NAD(+)  (intracellular)
   Genes: LC40_0525